filtered-Reactions.tbl (DriesClose/Validation-PaRMMoSaHN): even iso-branched-chain fatty acid biosynthesis
Organism: an organism or community that the file does not name
33 reactions and 6 genes.

reaction | equation | compartment | EC | gene rule | PMID
L-Leucine:2-oxoglutarate aminotransferase | 2-Oxoglutarate + L-Leucine <-> L-Glutamate + 4MOP | cytosol | 2.6.1.42 | KMAKEL_03075 | -
L-Valine:2-oxoglutarate aminotransferase | 2-Oxoglutarate + L-Valine <-> L-Glutamate + 3-Methyl-2-oxobutanoate | cytosol | 2.6.1.42 | KMAKEL_03075 | -
L-Isoleucine:2-oxoglutarate aminotransferase | 2-Oxoglutarate + L-Isoleucine <-> L-Glutamate + 3MOP | cytosol | 2.6.1.42 | KMAKEL_03075 | -
(S)-3-methyl-2-oxopentanoate:NAD+ 2-oxidoreductase (CoA-methylbutanoylating) | NAD + CoA + 3MOP -> CO2 + NADH + 2-Methylbutyryl-CoA | cytosol | 1.2.1.25 | - | -
3-methyl-2-oxobutanoate:NAD+ oxidoreductase (CoA-mehtylpropanoylating) | NAD + CoA + 3-Methyl-2-oxobutanoate -> CO2 + NADH + Isobutyryl-CoA | cytosol | 1.2.1.25 | - | -
4-methyl-2-oxopentanoate:NAD+ oxidoreductase (CoA-mehtylpropanoylating) | NAD + CoA + 4MOP -> CO2 + NADH + Isovaleryl-CoA | cytosol | 1.2.1.25 | - | -
Butyryl-[acyl-carrier protein]:malonyl-CoA C-acyltransferase(decarboxylating, oxoacyl- and enoyl-reducing) | H+ + NADH + But-2-enoyl-[acyl-carrier protein] -> NAD + Butyryl-ACP | cytosol | 2.3.1.86 | KMAKEL_15470 or KMAKEL_19540 | -
butyryl-[acyl-carrier protein]:malonyl-[acyl-carrier-protein] C-acyltransferase (decarboxylating) | H+ + Butyryl-ACP + Malonyl-acyl-carrierprotein- -> CO2 + 3-Oxohexanoyl-[acp] + ACP | cytosol | 2.3.1.179, 2.3.1.41 | KMAKEL_15470 or KMAKEL_15480 or KMAKEL_19540 or KMAKEL_19550 or KMAKEL_19555 | -
Tetradecanoyl-[acyl-carrier protein]:malonyl-CoA C-acyltransferase(decarboxylating, oxoacyl- and enoyl-reducing) | H+ + NADH + (2E)-Tetradecenoyl-[acp] -> NAD + Myristoyl-ACP | cytosol | 2.3.1.86 | KMAKEL_15470 or KMAKEL_19540 | -
Tetradecanoyl-[acyl-carrier protein]:malonyl-[acyl-carrier-protein] C-acyltransferase (decarboxylating) | H+ + Myristoyl-ACP + Malonyl-acyl-carrierprotein- -> CO2 + 3-oxohexadecanoyl-acp + ACP | cytosol | 2.3.1.179, 2.3.1.41 | KMAKEL_15470 or KMAKEL_15480 or KMAKEL_19540 or KMAKEL_19550 or KMAKEL_19555 | -
Dodecanoyl-[acyl-carrier protein]:malonyl-CoA C-acyltransferase(decarboxylating, oxoacyl- and enoyl-reducing) | H+ + NADH + (2E)-Dodecenoyl-[acp] -> NAD + Dodecanoyl-ACP | cytosol | 2.3.1.86 | KMAKEL_15470 or KMAKEL_19540 | -
dodecanoyl-[acyl-carrier-protein]:malonyl-[acyl-carrier-protein] C-acyltransferase (decarboxylating) | H+ + Dodecanoyl-ACP + Malonyl-acyl-carrierprotein- -> CO2 + 3-oxotetradecanoyl-acp + ACP | cytosol | 2.3.1.179, 2.3.1.41 | KMAKEL_15470 or KMAKEL_15480 or KMAKEL_19540 or KMAKEL_19550 or KMAKEL_19555 | -
Octanoyl-[acyl-carrier protein]:malonyl-CoA C-acyltransferase(decarboxylating, oxoacyl- and enoyl-reducing) | H+ + NADH + (2E)-Octenoyl-[acp] -> NAD + Octanoyl-ACP | cytosol | 2.3.1.86 | KMAKEL_15470 or KMAKEL_19540 | -
Octanoyl-[acyl-carrier protein]:malonyl-[acyl-carrier-protein] C-acyltransferase (decarboxylating) | H+ + Octanoyl-ACP + Malonyl-acyl-carrierprotein- -> CO2 + 3-oxodecanoyl-acp + ACP | cytosol | 2.3.1.179, 2.3.1.41 | KMAKEL_15470 or KMAKEL_15480 or KMAKEL_19540 or KMAKEL_19550 or KMAKEL_19555 | -
Hexanoyl-[acyl-carrier protein]:malonyl-CoA C-acyltransferase(decarboxylating, oxoacyl- and enoyl-reducing) | H+ + NADH + (2E)-Hexenoyl-[acp] -> NAD + Hexanoyl-ACP | cytosol | 2.3.1.86 | KMAKEL_15470 or KMAKEL_19540 | -
hexanoyl-[acyl-carrier protein]:malonyl-[acyl-carrier-protein] C-acyltransferase (decarboxylating) | H+ + Hexanoyl-ACP + Malonyl-acyl-carrierprotein- -> CO2 + 3-oxooctanoyl-acp + ACP | cytosol | 2.3.1.179, 2.3.1.41 | KMAKEL_15470 or KMAKEL_15480 or KMAKEL_19540 or KMAKEL_19550 or KMAKEL_19555 | -
Decanoyl-[acyl-carrier protein]:malonyl-CoA C-acyltransferase(decarboxylating, oxoacyl- and enoyl-reducing) | H+ + NADH + (2E)-Decenoyl-[acp] -> NAD + Decanoyl-ACP | cytosol | 2.3.1.86 | KMAKEL_15470 or KMAKEL_19540 | -
Decanoyl-[acyl-carrier protein]:malonyl-[acyl-carrier-protein] C-acyltransferase (decarboxylating) | H+ + Decanoyl-ACP + Malonyl-acyl-carrierprotein- -> CO2 + 3-oxododecanoyl-acp + ACP | cytosol | 2.3.1.179, 2.3.1.41 | KMAKEL_15470 or KMAKEL_15480 or KMAKEL_19540 or KMAKEL_19550 or KMAKEL_19555 | -
Hexadecanoyl-[acyl-carrier protein]:malonyl-CoA C-acyltransferase(decarboxylating, oxoacyl- and enoyl-reducing) | H+ + NADH + (2E)-Hexadecenoyl-[acp] -> NAD + hexadecanoyl-acp | cytosol | 2.3.1.86 | KMAKEL_15470 or KMAKEL_19540 | -
Acyl-[acyl-carrier-protein]:malonyl-[acyl-carrier-protein] C-acyltransferase (decarboxylating) | H+ + Malonyl-acyl-carrierprotein- + Acetyl-ACP -> CO2 + Acetoacetyl-ACP + ACP | cytosol | 2.3.1.179, 2.3.1.41 | KMAKEL_15470 or KMAKEL_15480 or KMAKEL_19540 or KMAKEL_19550 or KMAKEL_19555 | -
Tetradecanoyl-[acyl-carrier protein]:malonyl-CoA C-acyltransferase(decarboxylating, oxoacyl- and enoyl-reducing and thioester-hydrolysing) | H+ + NADPH + (2E)-Tetradecenoyl-[acp] -> NADP + Myristoyl-ACP | cytosol | 2.3.1.86, 2.3.1.85 | KMAKEL_15470 or KMAKEL_19540 | -
Octanoyl-[acyl-carrier protein]:malonyl-CoA C-acyltransferase(decarboxylating, oxoacyl- and enoyl-reducing and thioester-hydrolysing) | H+ + NADPH + (2E)-Octenoyl-[acp] -> NADP + Octanoyl-ACP | cytosol | 2.3.1.86, 2.3.1.85 | KMAKEL_15470 or KMAKEL_19540 | -
Hexadecanoyl-[acyl-carrier protein:malonyl-CoA C-acyltransferase(decarboxylating, oxoacyl- and enoyl-reducing and thioester-hydrolysing) | H+ + NADPH + (2E)-Hexadecenoyl-[acp] -> NADP + hexadecanoyl-acp | cytosol | 2.3.1.86, 2.3.1.85 | KMAKEL_15470 or KMAKEL_19540 | -
Dodecanoyl-[acyl-carrier protein]: malonyl-CoA C-acyltransferase(decarboxylating, oxoacyl- and enoyl-reducing and thioester-hydrolysing) | H+ + NADPH + (2E)-Dodecenoyl-[acp] -> NADP + Dodecanoyl-ACP | cytosol | 2.3.1.86, 2.3.1.85 | KMAKEL_15470 or KMAKEL_19540 | -
Decanoyl-[acyl-carrier protein]:malonyl-CoA C-acyltransferase(decarboxylating, oxoacyl- and enoyl-reducing and thioester-hydrolysing) | H+ + NADPH + (2E)-Decenoyl-[acp] -> NADP + Decanoyl-ACP | cytosol | 2.3.1.86, 2.3.1.85 | KMAKEL_15470 or KMAKEL_19540 | -
Hexanoyl-[acyl-carrier protein]:oxoacyl- and enoyl-reducing and thioester-hydrolysing) | H+ + NADPH + (2E)-Hexenoyl-[acp] -> NADP + Hexanoyl-ACP | cytosol | 2.3.1.86, 2.3.1.85 | KMAKEL_15470 or KMAKEL_19540 | -
acyl-[acyl-carrier-protein]:NAD+ oxidoreductase | H+ + NADH + trans-2,3-Dehydroacyl-[acyl-carrier protein] -> NAD + Acyl-[acyl-carrier protein] | cytosol | 1.3.1.9 | - | -
rxn07579 | H+ + NADH + (2E)-Octadecenoyl-[acp] -> NAD + Stearoyl-[acyl-carrier protein] | cytosol | 1.3.1.9 | - | -
enoyl-[acyl-carrier-protein] reductase (NADH) (n-C12:1) | H+ + NADH + trans-3-cis-5-dodecenoyl-[acyl-carrier protein] <-> NAD + cis-dodec-5-enoyl-[acyl-carrier protein] | cytosol | 1.3.1.9 | - | -
enoyl-[acyl-carrier-protein] reductase (NADH) (n-C14:1) | H+ + NADH + trans-3-cis-7-myristoleoyl-[acyl-carrier protein] <-> NAD + Tetradecenoyl-ACP | cytosol | 1.3.1.9 | - | -
trans hexadecenoyl-[acp] reductase | H+ + NADH + (2E)-Hexadecenoyl-[acp] -> NAD + Palmitoyl-ACP | cytosol | 1.3.1.9 | - | -
enoyl-[acyl-carrier-protein] reductase (NADH) (n-C16:1) | H+ + NADH + trans-3-cis-9-palmitoleoyl-[acyl-carrier protein] <-> NAD + Hexadecenoyl-ACP | cytosol | 1.3.1.9 | - | -
enoyl-[acyl-carrier-protein] reductase (NADH) (n-C18:1) | H+ + NADH + trans-3-cis-11-vacceoyl-[acyl-carrier protein] <-> NAD + Octadecenoyl-ACP | cytosol | 1.3.1.9 | - | -

Genes: KMAKEL_03075, KMAKEL_15470, KMAKEL_19540, KMAKEL_15480, KMAKEL_19550, KMAKEL_19555